AGORA2 Campylobacter subantarcticus LMG 24374: Pyruvate metabolism
Organism: Campylobacter subantarcticus LMG 24374
6 reactions and 7 genes.

1. Acetyl-CoA:carbon-dioxide ligase (ADP-forming) (ACCOACL), EC 6.4.1.2
   Acetyl-CoA + Carboxybiotin-carboxyl-carrier protein → Holocarboxylase (biotin covalent bound to Lys residue of apoC) + Malonyl-CoA  (cytosol)
   Genes: CSUB8521_RS01515 and CSUB8521_RS01090

2. acetate kinase (ACKr), EC 2.7.2.1
   Acetate + ATP ⇌ Acetyl phosphate + ADP  (cytosol)
   Genes: CSUB8521_RS03395

3. phosphotransacetylase (PTAr), EC 2.3.1.8
   Acetyl-CoA + hydrogenphosphate ⇌ Acetyl phosphate + Coenzyme A  (cytosol)
   Genes: CSUB8521_RS03390

4. alcohol dehydrogenase (glycerol) (ALCD19), EC 1.1.1.1
   D-Glyceraldehyde + proton + Nicotinamide adenine dinucleotide - reduced ⇌ Glycerol + Nicotinamide adenine dinucleotide  (cytosol)
   Genes: CSUB8521_RS01835

5. Malic Enzyme (NADP) (ME2), EC 1.1.1.40
   L-malate + Nicotinamide adenine dinucleotide phosphate → Carbon dioxide + Nicotinamide adenine dinucleotide phosphate - reduced + Pyruvate  (cytosol)
   Genes: CSUB8521_RS07415

6. Pyruvate-flavodoxin oxidoreductase (EC 1.2.7.-) (POR4), EC 1.2.7.1
   Acetyl-CoA + Carbon dioxide + Reduced ferredoxin ⇌ Coenzyme A + Oxidized ferredoxin + proton + Pyruvate  (cytosol)
   Genes: CSUB8521_RS02080